# Cardiolipin Biosynthesis CL(10:0/a-13:0/i-24:0/i-24:0) (SMP0179593)

Organism: Homo sapiens
Category: Metabolite Pathway / Metabolic

## Reactions among these elements
1. Dihydroxyacetone phosphate + NADH => Glycerol 3-phosphate + NAD; catalysed by Glycerol-3-phosphate dehydrogenase [NAD(+)], cytoplasmic (GPD1)
2. Decanoyl-CoA + Glycerol 3-phosphate => Coenzyme A + LysoPA(10:0/0:0); catalysed by Glycerol-3-phosphate acyltransferase (GPAM), glycerol-3-phosphate acyltransferase
3. LysoPA(10:0/0:0) + Anteisotridecanoyl-CoA => Coenzyme A + PA(10:0/a-13:0); catalysed by 1-Acyl-sn-glycerol-3-phosphate acyltransferase epsilon

## Proteins
Glycerol-3-phosphate dehydrogenase [NAD(+)], cytoplasmic (GPD1, P21695); 1-Acyl-sn-glycerol-3-phosphate acyltransferase epsilon (AGPAT5, Q9NUQ2); Phosphatidate cytidylyltransferase 2 (CDS2, O95674); CDP-diacylglycerol--glycerol-3-phosphate 3-phosphatidyltransferase, mitochondrial (PGS1, Q32NB8); Phosphatidylglycerophosphatase and protein-tyrosine phosphatase 1 (PTPMT1, Q8WUK0); Cardiolipin synthase (CRLS1, Q9UJA2); Glycerol-3-phosphate acyltransferase

## Genes in the diagram
GPAM

## Metabolites
Anteisotridecanoyl-CoA; CDP-DG(i-24:0/i-24:0); Coenzyme A; Cytidine monophosphate; Cytidine triphosphate; Decanoyl-CoA; Dihydroxyacetone phosphate; Glycerol 3-phosphate; Hydrogen Ion; LysoPA(10:0/0:0); NAD; NADH; PA(10:0/a-13:0); PG(16:0/16:0); Phosphate; Pyrophosphate; Water

## Summary
Cardiolipin (CL) is an important component of the inner mitochondrial membrane where it constitutes about 20% of the total lipid composition. It is essential for the optimal function of numerous enzymes that are involved in mitochondrial energy metabolism (Wikipedia). Cardiolipin biosynthesis occurs mainly in the mitochondria, but there also exists an alternative synthesis route for CDP-diacylglycerol that takes place in the endoplasmic reticulum. This second route may supplement this pathway. All membrane-localized enzymes are coloured dark green in the image. First, dihydroxyacetone phosphate (or glycerone phosphate) from glycolysis is used by the cytosolic enzyme glycerol-3-phosphate dehydrogenase [NAD(+)] to synthesize sn-glycerol 3-phosphate. Second, the mitochondrial outer membrane enzyme glycerol-3-phosphate acyltransferase esterifies an acyl-group to the sn-1 position of sn-glycerol 3-phosphate to form 1-acyl-sn-glycerol 3-phosphate (lysophosphatidic acid or LPA). Third, the enzyme 1-acyl-sn-glycerol-3-phosphate acyltransferase converts LPA into phosphatidic acid (PA or 1,2-diacyl-sn-glycerol 3-phosphate) by esterifying an acyl-group to the sn-2 position of the glycerol backbone. PA is then transferred to the inner mitochondrial membrane to continue cardiolipin synthesis. Fourth, magnesium-dependent phosphatidate cytidylyltransferase catalyzes the conversion of PA into CDP-diacylglycerol. Fifth, CDP-diacylglycerol--glycerol-3-phosphate 3-phosphatidyltransferase synthesizes phosphatidylglycerophosphate (PGP). Sixth, phosphatidylglycerophosphatase and protein-tyrosine phosphatase dephosphorylates PGP to form phosphatidylglycerol (PG). Last, cardiolipin synthase catalyzes the synthesis of cardiolipin by transferring a phosphatidyl group from a second CDP-diacylglycerol to PG. It requires a divalent metal cation cofactor.

## References
PMID 16678169, PMID 21173190, PMID 22409430, PMID 16460752, PMID 24549054, PMID 7772607, PMID 14702039, PMID 17974005